Cardiolipin Biosynthesis CL(i-13:0/a-15:0/a-17:0/a-15:0) (SMP0055642, PW056559)

Organism: Homo sapiens
Category: Disease

Description:
Cardiolipin (CL) is an important component of the inner mitochondrial membrane where it constitutes about 20% of the total lipid composition. It is essential for the optimal function of numerous enzymes that are involved in mitochondrial energy metabolism. (Wikipedia) Cardiolipin biosynthesis occurs mainly in the mitochondria, but there also exists an alternative synthesis route for CDP-diacylglycerol that takes place in the endoplasmic reticulum. This second route may supplement this pathway. All membrane-localized enzymes are coloured dark green in the image. First, dihydroxyacetone phosphate (or glycerone phosphate) from glycolysis is used by the cytosolic enzyme glycerol-3-phosphate dehydrogenase [NAD(+)] to synthesize sn-glycerol 3-phosphate. Second, the mitochondrial outer membrane enzyme glycerol-3-phosphate acyltransferase esterifies an acyl-group to the sn-1 position of sn-glycerol 3-phosphate to form 1-acyl-sn-glycerol 3-phosphate (lysophosphatidic acid or LPA). Third, the enzyme 1-acyl-sn-glycerol-3-phosphate acyltransferase converts LPA into phosphatidic acid (PA or 1,2-diacyl-sn-glycerol 3-phosphate) by esterifying an acyl-group to the sn-2 position of the glycerol backbone. PA is then transferred to the inner mitochondrial membrane to continue cardiolipin synthesis. Fourth, magnesium-dependent phosphatidate cytidylyltransferase catalyzes the conversion of PA into CDP-diacylglycerol. Fifth, CDP-diacylglycerol--glycerol-3-phosphate 3-phosphatidyltransferase synthesizes phosphatidylglycerophosphate (PGP). Sixth, phosphatidylglycerophosphatase and protein-tyrosine phosphatase dephosphorylates PGP to form phosphatidylglycerol (PG). Last, cardiolipin synthase catalyzes the synthesis of cardiolipin by transferring a phosphatidyl group from a second CDP-diacylglycerol to PG. It requires a divalent metal cation cofactor. Newly synthesized cardiolipins undergo remodeling, a process carried out by the enzyme tafazzin. A mutated tafazzin gene disrupts this post-synthetic remodeling and causes Barth syndrome (BTHS), an X-linked human disease (PMID: 16973164). BTHS patients seem to lack acyl specificity and consequently, many potential cardiolipin species can exist (PMID: 16226238).

Reactions:
1. NADH + Dihydroxyacetone phosphate + Hydrogen Ion => NAD + Glycerol 3-phosphate; catalyst: Glycerol-3-phosphate dehydrogenase [NAD(+)], cytoplasmic (GPD1)
2. Isotridecanoyl-CoA + Glycerol 3-phosphate => Coenzyme A + LPA(i-13:0/0:0); catalyst: Glycerol-3-phosphate acyltransferase 1, mitochondrial (GPAM)
3. LPA(i-13:0/0:0) + Anteisopentadecanoyl-CoA => Coenzyme A + PA(i-13:0/a-15:0); catalyst: 1-acyl-sn-glycerol-3-phosphate acyltransferase epsilon (AGPAT5)
4. Cytidine triphosphate + PA(i-13:0/a-15:0) => CDP-DG(i-13:0/a-15:0) + Pyrophosphate; catalyst: Phosphatidate cytidylyltransferase 2 (CDS2); EC 2.7.7.41
5. CDP-DG(i-13:0/a-15:0) + Glycerol 3-phosphate => PGP(i-13:0/a-15:0) + Cytidine monophosphate; catalyst: CDP-diacylglycerol--glycerol-3-phosphate 3-phosphatidyltransferase, mitochondrial (PGS1); EC 2.7.8.5
6. PGP(i-13:0/a-15:0) + Water => PG(i-13:0/a-15:0) + Phosphate; catalyst: Phosphatidylglycerophosphatase and protein-tyrosine phosphatase 1 (PTPMT1)
7. CDP-DG(a-17:0/a-15:0) + PG(i-13:0/a-15:0) => Cytidine monophosphate + CL(i-13:0/a-15:0/a-17:0/a-15:0); catalyst: Cardiolipin synthase (CRLS1)

Linked pathways:
Glycolysis via Dihydroxyacetone phosphate

Proteins:
Phosphatidate cytidylyltransferase 2 (CDS2, O95674); Cardiolipin synthase (CRLS1, Q9UJA2); CDP-diacylglycerol--glycerol-3-phosphate 3-phosphatidyltransferase, mitochondrial (PGS1, Q32NB8); Glycerol-3-phosphate acyltransferase 1, mitochondrial (GPAM, Q9HCL2); Glycerol-3-phosphate dehydrogenase [NAD(+)], cytoplasmic (GPD1, P21695); Phosphatidylglycerophosphatase and protein-tyrosine phosphatase 1 (PTPMT1, Q8WUK0); 1-acyl-sn-glycerol-3-phosphate acyltransferase epsilon (AGPAT5, Q9NUQ2)

Metabolites:
Anteisopentadecanoyl-CoA; CDP-DG(a-17:0/a-15:0); CDP-DG(i-13:0/a-15:0); CL(i-13:0/a-15:0/a-17:0/a-15:0); Coenzyme A; Cytidine monophosphate; Cytidine triphosphate; Dihydroxyacetone phosphate; Glycerol 3-phosphate; Hydrogen Ion; Isotridecanoyl-CoA; LPA(i-13:0/0:0); NAD; NADH; PA(i-13:0/a-15:0); PG(i-13:0/a-15:0); PGP(i-13:0/a-15:0); Phosphate; Pyrophosphate; Water

References:
PMID 16678169, PMID 21173190, PMID 22409430, PMID 18238778, PMID 16460752, PMID 24549054, PMID 7772607, PMID 14702039, PMID 17974005